Cardiolipin Biosynthesis CL(11:0/15:0/15:0/24:0) (PW186013)

Organism: Homo sapiens
Category: Metabolic

Description
Cardiolipin (CL) is an important component of the inner mitochondrial membrane where it constitutes about 20% of the total lipid composition. It is essential for the optimal function of numerous enzymes that are involved in mitochondrial energy metabolism (Wikipedia). Cardiolipin biosynthesis occurs mainly in the mitochondria, but there also exists an alternative synthesis route for CDP-diacylglycerol that takes place in the endoplasmic reticulum. This second route may supplement this pathway. All membrane-localized enzymes are coloured dark green in the image. First, dihydroxyacetone phosphate (or glycerone phosphate) from glycolysis is used by the cytosolic enzyme glycerol-3-phosphate dehydrogenase [NAD(+)] to synthesize sn-glycerol 3-phosphate. Second, the mitochondrial outer membrane enzyme glycerol-3-phosphate acyltransferase esterifies an acyl-group to the sn-1 position of sn-glycerol 3-phosphate to form 1-acyl-sn-glycerol 3-phosphate (lysophosphatidic acid or LPA). Third, the enzyme 1-acyl-sn-glycerol-3-phosphate acyltransferase converts LPA into phosphatidic acid (PA or 1,2-diacyl-sn-glycerol 3-phosphate) by esterifying an acyl-group to the sn-2 position of the glycerol backbone. PA is then transferred to the inner mitochondrial membrane to continue cardiolipin synthesis. Fourth, magnesium-dependent phosphatidate cytidylyltransferase catalyzes the conversion of PA into CDP-diacylglycerol. Fifth, CDP-diacylglycerol--glycerol-3-phosphate 3-phosphatidyltransferase synthesizes phosphatidylglycerophosphate (PGP). Sixth, phosphatidylglycerophosphatase and protein-tyrosine phosphatase dephosphorylates PGP to form phosphatidylglycerol (PG). Last, cardiolipin synthase catalyzes the synthesis of cardiolipin by transferring a phosphatidyl group from a second CDP-diacylglycerol to PG. It requires a divalent metal cation cofactor.

Proteins
Glycerol-3-phosphate dehydrogenase [NAD(+)], cytoplasmic (GPD1, P21695); 1-Acyl-sn-glycerol-3-phosphate acyltransferase epsilon (AGPAT5, Q9NUQ2); Phosphatidate cytidylyltransferase 2 (CDS2, O95674); CDP-diacylglycerol--glycerol-3-phosphate 3-phosphatidyltransferase, mitochondrial (PGS1, Q32NB8); Phosphatidylglycerophosphatase and protein-tyrosine phosphatase 1 (PTPMT1, Q8WUK0); Cardiolipin synthase (CRLS1, Q9UJA2); Glycerol-3-phosphate acyltransferase

Genes in the diagram
GPAM

Metabolites
CDP-DG(15:0/24:0); Coenzyme A; Cytidine monophosphate; Cytidine triphosphate; Dihydroxyacetone phosphate; Glycerol 3-phosphate; Hydrogen Ion; NAD; NADH; Pentadecanoyl-CoA; PG(16:0/16:0); Phosphate; Pyrophosphate; Undecanoyl-CoA; Water

Reactions among these elements
1. Dihydroxyacetone phosphate + NADH => Glycerol 3-phosphate + NAD; catalyst: Glycerol-3-phosphate dehydrogenase [NAD(+)], cytoplasmic (GPD1)

References
PMID 16678169, PMID 21173190, PMID 22409430, PMID 16460752